Phenylalanine metabolism in Yarrowia lipolytica
Subsystem of Genome-scale model of Yarrowia lipolytica W29 (yhong075-sketch/iyali26_gem), a genome-scale metabolic model of Yarrowia lipolytica. It holds 5 reactions and 10 genes.

- H2O + 2 -> ammonium + Phenylacetic_acid in the cytoplasm. 2-phenylacetamide amidohydrolase (EC 3.5.1.4), encoded by YALI1_E41276g or YALI1_F21875g.
- H2O + oxygen + Phenethylamine <-> ammonium + hydrogen peroxide + phenylacetaldehyde in the cytoplasm. Phenethylamine:oxygen oxidoreductase (deaminating) (EC 1.4.3.-), encoded by YALI1_C25512g or YALI1_C31510g.
- H2O + NAD + phenylacetaldehyde -> 2 H+_p+1 + NADH + Phenylacetic acid in the cytoplasm. Phenylacetaldehyde:NAD+ oxidoreductase (EC 1.2.1.19, 1.2.1.3, 1.2.1.5, 1.2.1.39), encoded by YALI1_D10197g or YALI1_F06858g.
- H+_p+1 + keto-phenylpyruvate -> CO2 + phenylacetaldehyde in the cytoplasm. phenylpyruvate decarboxylase (EC 4.1.1.43, 2.2.1.6), encoded by YALI1_D12832g or YALI1_C00293g or YALI1_D08884g.
- H+_p+1 + oxygen + NADH + Phenylacetic acid -> H2O + NAD + 2-Hydroxyphenylacetate in the cytoplasm. NO NAME, encoded by YALI1_F05415g.